iE2348C_1286 (pascalaldo/bigg_models_data): Tyrosine, Tryptophan, and Phenylalanine Metabolism
Organism: an organism or community that the file does not name
23 reactions and 24 genes.

1. 3-deoxy-D-arabino-heptulosonate 7-phosphate synthetase (DDPA), EC 2.5.1.54
   D-Erythrose 4-phosphate + H2O + Phosphoenolpyruvate → 2-Dehydro-3-deoxy-D-arabino-heptonate 7-phosphate + Phosphate  (cytosol)
   Genes: E2348C_2875 or E2348C_0631 or E2348C_1789

2. 3-dehydroquinate synthase (DHQS), EC 4.2.3.4
   2-Dehydro-3-deoxy-D-arabino-heptonate 7-phosphate → 3-Dehydroquinate + Phosphate  (cytosol)
   Genes: E2348C_3633

3. 3-dehydroquinate dehydratase, irreversible (DHQTi), EC 4.2.1.10
   3-Dehydroquinate → 3-Dehydroshikimate + H2O  (cytosol)
   Genes: E2348C_1778

4. shikimate dehydrogenase (SHK3Dr), EC 1.1.1.25, 1.1.1.282
   3-Dehydroshikimate + H+ + NADPH ⇌ NADP+ + Shikimate  (cytosol)
   Genes: E2348C_1777 or E2348C_3544

5. shikimate kinase (SHKK), EC 2.7.1.71
   Shikimate + ATP → ADP + Shikimate 5-phosphate + H+  (cytosol)
   Genes: E2348C_3634 or E2348C_0324

6. 3-phosphoshikimate 1-carboxyvinyltransferase (PSCVT), EC 2.5.1.19
   Shikimate 5-phosphate + Phosphoenolpyruvate ⇌ 5-O-(1-Carboxyvinyl)-3-phosphoshikimate + Phosphate  (cytosol)
   Genes: E2348C_0901

7. chorismate synthase (CHORS), EC 4.2.3.5
   5-O-(1-Carboxyvinyl)-3-phosphoshikimate → Phosphate + chorismate  (cytosol)
   Genes: E2348C_2469

8. anthranilate synthase (ANS), EC 4.1.3.27
   chorismate + L-Glutamine → H+ + Pyruvate + L-Glutamate + Anthranilate  (cytosol)
   Genes: E2348C_1453 and E2348C_1454

9. acetyl-CoA:anthranilate acetyltransferase (ACANTHAT)
   Acetyl-CoA + Anthranilate → N-Acetylanthranilate + CoA  (cytosol)
   Genes: E2348C_1600

10. anthranilate phosphoribosyltransferase (ANPRT), EC 2.4.2.18
   Anthranilate + 5-Phospho-alpha-D-ribose 1-diphosphate → Diphosphate + N-(5-Phospho-D-ribosyl)anthranilate  (cytosol)
   Genes: E2348C_1453

11. phosphoribosylanthranilate isomerase (irreversible) (PRAIi), EC 5.3.1.24
   N-(5-Phospho-D-ribosyl)anthranilate → 1-(2-Carboxyphenylamino)-1-deoxy-D-ribulose 5-phosphate  (cytosol)
   Genes: E2348C_1452

12. indole-3-glycerol-phosphate synthase (IGPS), EC 4.1.1.48
   H+ + 1-(2-Carboxyphenylamino)-1-deoxy-D-ribulose 5-phosphate → H2O + CO2 + C'-(3-Indolyl)-glycerol 3-phosphate  (cytosol)
   Genes: E2348C_1452

13. tryptophan synthase (indoleglycerol phosphate) (TRPS1), EC 4.2.1.20
   L-Serine + C'-(3-Indolyl)-glycerol 3-phosphate → H2O + L-Tryptophan + Glyceraldehyde 3-phosphate  (cytosol)
   Genes: E2348C_1450 and E2348C_1451

14. Tryptophanase (L-tryptophan) (TRPAS2), EC 4.1.99.1
   H2O + L-Tryptophan ⇌ Ammonium + Pyruvate + Indole  (cytosol)
   Genes: E2348C_4019

15. tryptophan synthase (indole) (TRPS2), EC 4.2.1.122, 4.2.1.20
   L-Serine + Indole → H2O + L-Tryptophan  (cytosol)
   Genes: E2348C_1450 and E2348C_1451

16. tryptophan synthase (indoleglycerol phosphate) (TRPS3), EC 4.1.2.8, 4.2.1.20
   C'-(3-Indolyl)-glycerol 3-phosphate → Glyceraldehyde 3-phosphate + Indole  (cytosol)
   Genes: E2348C_1450 and E2348C_1451

17. phenylalanine transaminase (PHETA1), EC 2.6.1.1, 2.6.1.5, 2.6.1.57
   2-Oxoglutarate + L-Phenylalanine ⇌ Phenylpyruvate + L-Glutamate  (cytosol)
   Genes: E2348C_4369 or E2348C_0921 or E2348C_4072

18. tyrosine transaminase (TYRTA), EC 2.6.1.1, 2.6.1.5, 2.6.1.57
   2-Oxoglutarate + L-Tyrosine ⇌ 3-(4-Hydroxyphenyl)pyruvate + L-Glutamate  (cytosol)
   Genes: E2348C_4369 or E2348C_0921

19. chorismate mutase (CHORM), EC 5.4.99.5
   chorismate → Prephenate  (cytosol)
   Genes: E2348C_2873 or E2348C_2874

20. prephenate dehydrogenase (PPND), EC 1.3.1.12
   Prephenate + NAD+ → 3-(4-Hydroxyphenyl)pyruvate + CO2 + NADH  (cytosol)
   Genes: E2348C_2874

21. prephenate dehydratase (PPNDH), EC 4.2.1.51, 4.2.1.91
   H+ + Prephenate → H2O + CO2 + Phenylpyruvate  (cytosol)
   Genes: E2348C_2873

22. Quinate dehydrogenase (QUINDH), EC 1.1.1.24, 1.1.1.282
   Quinate + NAD+ ⇌ 2 H+ + NADH + 3-Dehydroquinate  (cytosol)
   Genes: E2348C_1777

23. phospho-L-tyrosine phosphatase (periplasmic) (TYRPpp)
   H2O + Phosphotyrosine → Phosphate + L-Tyrosine  (periplasm)
   Genes: E2348C_4379

Genes: E2348C_1600, E2348C_1453, E2348C_1454, E2348C_2873, E2348C_2874, E2348C_2469, E2348C_2875, E2348C_0631, E2348C_1789, E2348C_3633, E2348C_1778, E2348C_1452, E2348C_4369, E2348C_0921, E2348C_4072, E2348C_0901, E2348C_1777, E2348C_3544, E2348C_3634, E2348C_0324, E2348C_4019, E2348C_1450, E2348C_1451, E2348C_4379